Pathway: Sulfur cycle - Dermacoccus nishinomiyaensis
KEGG pathway dni01320
Organism: Dermacoccus nishinomiyaensis (Prokaryotes > Bacteria > Actinomycetota > Dermacoccus)
The steps and any description are KEGG's general ones. This genome's genes are matched to them by orthology.
Class: Pathway map

## Assimilatory sulfate reduction, sulfate => H2S (module M00176, partly present)
1. Sulfate => Adenylyl sulfate. ATP + Sulfate <=> Diphosphate + Adenylyl sulfate (R00529, EC 2.7.7.4). Catalysed by sulfate adenylyltransferase subunit 2: HX89_09465.
2. Adenylyl sulfate => 3'-Phosphoadenylyl sulfate. ATP + Adenylyl sulfate <=> ADP + 3'-Phosphoadenylyl sulfate (R00509, EC 2.7.1.25). Catalysed by adenylylsulfate kinase: HX89_09470.
3. 3'-Phosphoadenylyl sulfate => Sulfite. Thioredoxin + 3'-Phosphoadenylyl sulfate <=> Thioredoxin disulfide + Sulfite + Adenosine 3',5'-bisphosphate (R02021, EC 1.8.4.8). Catalysed by phosphoadenosine phosphosulfate reductase: HX89_09475.
4. Sulfite => Hydrogen sulfide. Hydrogen sulfide + 6 Oxidized ferredoxin + 3 H2O <=> Sulfite + 6 Reduced ferredoxin + 6 H+ (R00859, EC 1.8.7.1). Catalysed by sulfite reductase (ferredoxin): HX89_09480.

## Further reactions
* Hydrogen sulfide => L-Cysteine. O-Acetyl-L-serine + Hydrogen sulfide <=> L-Cysteine + Acetate (R00897, EC 2.5.1.47). Catalysed by cysteine synthase: HX89_02230.

## Modules complete in this genome
* Cysteine biosynthesis, serine => cysteine (M00021)
